Organism: Saccharomyces cerevisiae S288C
Source: YMDB

## Metabolites
Coenzyme A; Glycerol 3-phosphate; Pyrophosphate; LPA(16:0/0:0); Cytidine triphosphate; Palmityl-CoA; Dihydroxyacetone phosphate; Cytidine monophosphate; NADPH; NADP; hexadec-2-enoyl-CoA; palmitoyl-CoA; hydron; water; phosphate; PA(16:0/16:1(9Z)); CL(14:1(9Z)/14:1(11Z)/16:1(11Z)/20:0); 1-MLCL(0:0/16:0/16:0/16:0); 2-MLCL(16:0/16:0/16:0/0:0); CDP-DG(14:1(9Z)/14:1(11Z)); CDP-DG(16:1(11Z)/20:0); PA(14:1(9Z)/14:1(11Z)); PGP(16:0/16:0); PG(16:0/16:0); Glycerone phosphate

Pathway: Cardiolipin Biosynthesis CL(14:1(9Z)/14:1(11Z)/16:1(11Z)/20:0) (PW010431)